Recon3_3 (opencobra/COBRA.papers): Limonene and pinene degradation
Organism: Homo sapiens
9 reactions and 15 genes.
The model file names no subsystems; reactions are grouped by the subsystem or pathway that their identifiers have in BiGG, VMH, KEGG or MetaCyc, so a group may be only a fragment of its pathway.

reaction | equation | compartment | EC | gene rule | PMID
Cis-2-Methyl-5-Isopropylhexa-2, 5-Dienoyl Coenzyme A Hydro-Lyase, Mitochondrial | H2O + Cis-2-Methyl-5-Isopropylhexa-2,5-Dienoyl Coenzyme A <=> 3-Hydroxy-2,6-Dimethyl-5-Methylene-Heptanoyl Coenzyme A | mitochondrion | 4.2.1.17 | (HADHA and HADHB) or AUH | -
Trans-2-Methyl-5-Isopropylhexa-2, 5-Dienoyl Coenzyme A Hydro-Lyase, Mitochondrial | H2O + Trans-2-Methyl-5-Isopropylhexa-2,5-Dienoyl Coenzyme A <=> 3-Hydroxy-2,6-Dimethyl-5-Methylene-Heptanoyl Coenzyme A | mitochondrion | 4.2.1.17 | AUH or (HADHA and HADHB) | -
Cis-2-Methyl-5-Isopropylhexa-2, 5-Dienoyl Coenzyme A Hydro-Lyase, Peroxisomal | H2O + Cis-2-Methyl-5-Isopropylhexa-2,5-Dienoyl Coenzyme A <=> 3-Hydroxy-2,6-Dimethyl-5-Methylene-Heptanoyl Coenzyme A | peroxisome | 4.2.1.17 | ECH1 or EHHADH | -
Trans-2-Methyl-5-Isopropylhexa-2, 5-Dienoyl Coenzyme A Hydro-Lyase, Peroxisomal | H2O + Trans-2-Methyl-5-Isopropylhexa-2,5-Dienoyl Coenzyme A <=> 3-Hydroxy-2,6-Dimethyl-5-Methylene-Heptanoyl Coenzyme A | peroxisome | 4.2.1.17 | ECH1 or EHHADH | -
Cytochrome P450 2C9 | Oxygen + H+ + NADPH + Limonene => H2O + NADP+ + (-)-Trans-Carveol | cytosol | 1.14.14.1 | CYP2C9 or CYP2C19 | 11950794, 11996015
Cytochrome P450 2C9 | Oxygen + H+ + NADPH + Limonene => H2O + NADP+ + Perillyl Alcohol | cytosol | 1.14.14.1 | CYP2C9 or CYP2C19 | 11950794, 11996015
Cytochrome P450 2C9 | Oxygen + H+ + NADPH + (+)-Alpha-Pinene => H2O + NADP+ + Alpha-Pinene Oxide | cytosol | 1.14.14.1 | CYP2C9 or CYP2C19 | 11950794, 11996015
Perillyl Aldehyde:NAD+ Oxidoreductase | H2O + NAD+ + Perillyl Aldehyde => 2 H+ + NADH + Perillic Acid | cytosol | 1.2.1.36 | ALDH1A2 or ALDH7A1 or ALDH1A1 or ALDH3A2 or ALDH1A2 or ALDH9A1 or ALDH1A2 | -
Perillyl Aldehyde:NAD+ Oxidoreductase, Mitochondrial | H2O + NAD+ + Perillyl Aldehyde => 2 H+ + NADH + Perillic Acid | mitochondrion | 1.2.1.3 | ALDH4A1 or ALDH2 or ALDH4A1 or ALDH1B1 | -

Genes: HADHA, HADHB, AUH, ECH1, EHHADH, CYP2C9, CYP2C19, ALDH1A2, ALDH7A1, ALDH1A1, ALDH3A2, ALDH9A1, ALDH4A1, ALDH2, ALDH1B1